Burkholderia pseudomallei K96243 (ModelSEED/ProjectNotebooks): Lysine degradation
Organism: Burkholderia pseudomallei K96243
3 reactions and 4 genes.
The model file names no subsystems; reactions are grouped by the subsystem or pathway that their identifiers have in BiGG, VMH, KEGG or MetaCyc, so a group may be only a fragment of its pathway.

1. 6-Amino-2-oxohexanoate cyclation (rxn02916)
   2-Oxo-6-aminocaproate → H+ + delta1-Piperideine-2-carboxylate + H2O  (cytosol)
   Genes: none (spontaneous)

2. L-Lysine carboxy-lyase (rxn00322), EC 4.1.1.18
   L-Lysine + H+ → CO2 + Cadaverine  (cytosol)
   Genes: peg_3114

3. Butanoyl-CoA:(acceptor) 2,3-oxidoreductase (rxn00868), EC 1.3.1.44, 1.3.8.1
   H+ + NADH + Crotonyl-CoA → NAD + Butyryl-CoA  (cytosol)
   Genes: peg_1255 or peg_845 or peg_2765

Genes: peg_3114, peg_1255, peg_845, peg_2765